PWY-5698, PWY-5705 in Bacillus subtilis subsp. subtilis str. 168
Subsystem of Generated from BioCyc Pathway/Genome Database (Guilouf/Stage_IRISA), a genome-scale metabolic model of Bacillus subtilis subsp. subtilis str. 168. It holds 3 reactions and 2 genes.

reaction | equation | compartment | EC | gene rule | PMID
(S)(+)-Allantoin amidohydrolase | (S)-(+)-allantoin + H2O -> H+ + allantoate | CCO-CYTOSOL | 3.5.2.5 | pucH [BSU32410] | -
allantoate amidinohydrolase (decarboxylating) | 2 H+ + allantoate + H2O -> S-ureidoglycine + ammonium + CO2 | CCO-CYTOSOL | 3.5.3.9 | pucF [BSU32530] | -
Ureidoglycine aminohydrolase | S-ureidoglycine + H2O -> S-ureidoglycolate + ammonium | CCO-CYTOSOL | 3.5.3.26 | - | -

Genes: pucH, pucF